2-Oxocarboxylic acid metabolism - Candidatus Sulfurimonas baltica
KEGG pathway sbal01210
Organism: Candidatus Sulfurimonas baltica (Prokaryotes > Bacteria > Campylobacterota > Sulfurimonas)
Derived from the reference map by orthology, which does not show that the pathway is active here.
Class: Pathway map

## Valine/isoleucine biosynthesis, pyruvate => valine / 2-oxobutanoate => isoleucine (module M00019, complete in this genome)
1. Pyruvate => (S)-2-Acetolactate. (S)-2-Acetolactate + CO2 <=> 2 Pyruvate (R00226, EC 2.2.1.6). Catalysed by acetolactate synthase I/II/III large subunit: HUE88_06155; acetolactate synthase I/III small subunit: ilvN (HUE88_06160).
2. (S)-2-Acetolactate <=> 3-Hydroxy-3-methyl-2-oxobutanoic acid (R05071, EC 1.1.1.86). Catalysed by ketol-acid reductoisomerase: ilvC (HUE88_10085).
3. 3-Hydroxy-3-methyl-2-oxobutanoic acid => (R)-2,3-Dihydroxy-3-methylbutanoate. (R)-2,3-Dihydroxy-3-methylbutanoate + NADP+ <=> 3-Hydroxy-3-methyl-2-oxobutanoic acid + NADPH + H+ (R04440, EC 1.1.1.86). Catalysed by ketol-acid reductoisomerase: ilvC.
  Alternative to steps 2-3: (S)-2-Acetolactate => (R)-2,3-Dihydroxy-3-methylbutanoate. (R)-2,3-Dihydroxy-3-methylbutanoate + NADP+ <=> (S)-2-Acetolactate + NADPH + H+ (R04439, EC 1.1.1.86). Catalysed by ketol-acid reductoisomerase: ilvC.
4. (R)-2,3-Dihydroxy-3-methylbutanoate => 3-Methyl-2-oxobutanoic acid. (R)-2,3-Dihydroxy-3-methylbutanoate <=> 3-Methyl-2-oxobutanoic acid + H2O (R04441, EC 4.2.1.9). Catalysed by dihydroxy-acid dehydratase: ilvD (HUE88_12835).
5. 3-Methyl-2-oxobutanoic acid <=> L-Valine. L-Valine + 2-Oxoglutarate <=> 3-Methyl-2-oxobutanoic acid + L-Glutamate (R01214, EC 2.6.1.42). Catalysed by branched-chain amino acid aminotransferase: HUE88_12175.
6. New starting compound: 2-Oxobutanoate => (S)-2-Aceto-2-hydroxybutanoate. Pyruvate + 2-Oxobutanoate <=> (S)-2-Aceto-2-hydroxybutanoate + CO2 (R08648, EC 2.2.1.6). Catalysed by acetolactate synthase I/II/III large subunit: HUE88_06155; acetolactate synthase I/III small subunit: ilvN.
7. (S)-2-Aceto-2-hydroxybutanoate <=> (R)-3-Hydroxy-3-methyl-2-oxopentanoate (R05069, EC 1.1.1.86). Catalysed by ketol-acid reductoisomerase: ilvC.
8. (R)-3-Hydroxy-3-methyl-2-oxopentanoate => (R)-2,3-Dihydroxy-3-methylpentanoate. (R)-2,3-Dihydroxy-3-methylpentanoate + NADP+ <=> (R)-3-Hydroxy-3-methyl-2-oxopentanoate + NADPH + H+ (R05068, EC 1.1.1.86). Catalysed by ketol-acid reductoisomerase: ilvC.
9. (R)-2,3-Dihydroxy-3-methylpentanoate => (S)-3-Methyl-2-oxopentanoic acid. (R)-2,3-Dihydroxy-3-methylpentanoate <=> (S)-3-Methyl-2-oxopentanoic acid + H2O (R05070, EC 4.2.1.9). Catalysed by dihydroxy-acid dehydratase: ilvD.
10. (S)-3-Methyl-2-oxopentanoic acid <=> L-Isoleucine. L-Isoleucine + 2-Oxoglutarate <=> (S)-3-Methyl-2-oxopentanoic acid + L-Glutamate (R02199, EC 2.6.1.42). Catalysed by branched-chain amino acid aminotransferase: HUE88_12175.

## Citrate cycle, first carbon oxidation, oxaloacetate => 2-oxoglutarate (module M00010, complete in this genome)
1. Oxaloacetate + Acetyl-CoA => Citrate. Citrate + CoA <=> Acetyl-CoA + H2O + Oxaloacetate (R00351, EC 2.3.3.1). Catalysed by citrate synthase: HUE88_13715.
2. Citrate => Isocitrate. Citrate <=> cis-Aconitate + H2O (R01325, EC 4.2.1.3). Catalysed by aconitate hydratase 2 / 2-methylisocitrate dehydratase: acnB (HUE88_06250). Then: Isocitrate <=> cis-Aconitate + H2O (R01900, EC 4.2.1.3). Catalysed by aconitate hydratase 2 / 2-methylisocitrate dehydratase: acnB. Alternatively: Citrate <=> Isocitrate (R01324, EC 4.2.1.3). Catalysed by aconitate hydratase 2 / 2-methylisocitrate dehydratase: acnB.
3. Isocitrate => 2-Oxoglutarate. Isocitrate + NADP+ <=> Oxalosuccinate + NADPH + H+ (R01899, EC 1.1.1.42). Catalysed by isocitrate dehydrogenase: HUE88_06280. Then: Oxalosuccinate <=> 2-Oxoglutarate + CO2 (R00268, EC 1.1.1.42). Catalysed by isocitrate dehydrogenase: HUE88_06280. Alternatively: Isocitrate + NADP+ <=> 2-Oxoglutarate + CO2 + NADPH + H+ (R00267, EC 1.1.1.42). Catalysed by isocitrate dehydrogenase: HUE88_06280.

## Ornithine biosynthesis, glutamate => ornithine (module M00028, complete in this genome)
1. L-Glutamate => N-Acetyl-L-glutamate. Acetyl-CoA + L-Glutamate <=> CoA + N-Acetyl-L-glutamate (R00259, EC 2.3.1.1). Catalysed by amino-acid N-acetyltransferase: HUE88_06450; glutamate N-acetyltransferase / amino-acid N-acetyltransferase: argJ (HUE88_02250).
2. N-Acetyl-L-glutamate => N-Acetyl-L-glutamate 5-phosphate. ATP + N-Acetyl-L-glutamate <=> ADP + N-Acetyl-L-glutamate 5-phosphate (R02649, EC 2.7.2.8). Catalysed by acetylglutamate kinase: argB (HUE88_08050).
3. N-Acetyl-L-glutamate 5-phosphate => N-Acetyl-L-glutamate 5-semialdehyde. N-Acetyl-L-glutamate 5-semialdehyde + Orthophosphate + NADP+ <=> N-Acetyl-L-glutamate 5-phosphate + NADPH + H+ (R03443, EC 1.2.1.38). Catalysed by N-acetyl-gamma-glutamyl-phosphate reductase: HUE88_02500.
4. N-Acetyl-L-glutamate 5-semialdehyde => N-Acetylornithine. N-Acetylornithine + 2-Oxoglutarate <=> N-Acetyl-L-glutamate 5-semialdehyde + L-Glutamate (R02283, EC 2.6.1.11). Catalysed by acetylornithine/N-succinyldiaminopimelate aminotransferase: HUE88_04430.
5. N-Acetylornithine => L-Ornithine. N-Acetylornithine + L-Glutamate <=> L-Ornithine + N-Acetyl-L-glutamate (R02282, EC 2.3.1.35). Catalysed by glutamate N-acetyltransferase / amino-acid N-acetyltransferase: argJ.

## Leucine biosynthesis, 2-oxoisovalerate => 2-oxoisocaproate (module M00432, complete in this genome)
1. 3-Methyl-2-oxobutanoic acid + Acetyl-CoA => alpha-Isopropylmalate. alpha-Isopropylmalate + CoA <=> Acetyl-CoA + 3-Methyl-2-oxobutanoic acid + H2O (R01213, EC 2.3.3.13). Catalysed by 2-isopropylmalate synthase: leuA (HUE88_12225).
2. alpha-Isopropylmalate => (2R,3S)-3-Isopropylmalate. alpha-Isopropylmalate <=> 2-Isopropylmaleate + H2O (R03968, EC 4.2.1.33). Catalysed by 3-isopropylmalate/(R)-2-methylmalate dehydratase large subunit: HUE88_13280; 3-isopropylmalate/(R)-2-methylmalate dehydratase small subunit: HUE88_06680. Then: (2R,3S)-3-Isopropylmalate <=> 2-Isopropylmaleate + H2O (R04001, EC 4.2.1.33). Catalysed by 3-isopropylmalate/(R)-2-methylmalate dehydratase large subunit: HUE88_13280; 3-isopropylmalate/(R)-2-methylmalate dehydratase small subunit: HUE88_06680.
3. (2R,3S)-3-Isopropylmalate => 4-Methyl-2-oxopentanoate. (2R,3S)-3-Isopropylmalate + NAD+ <=> (2S)-2-Isopropyl-3-oxosuccinate + NADH + H+ (R04426, EC 1.1.1.85). Catalysed by 3-isopropylmalate dehydrogenase: leuB (HUE88_06675). Then: 4-Methyl-2-oxopentanoate + CO2 <=> (2S)-2-Isopropyl-3-oxosuccinate (R01652). Non-enzymatic.

## Pyruvate oxidation, pyruvate => acetyl-CoA (module M00307, complete in this genome)
1. Pyruvate + Thiamin diphosphate => 2-(alpha-Hydroxyethyl)thiamine diphosphate. Pyruvate + Thiamin diphosphate <=> 2-(alpha-Hydroxyethyl)thiamine diphosphate + CO2 (R00014, EC 1.2.4.1, 2.2.1.6). Catalysed by pyruvate dehydrogenase E1 component subunit alpha: pdhA (HUE88_12770); pyruvate dehydrogenase E1 component subunit beta: HUE88_12775; acetolactate synthase I/II/III large subunit: HUE88_06155; acetolactate synthase I/III small subunit: ilvN.
2. 2-(alpha-Hydroxyethyl)thiamine diphosphate + Enzyme N6-(lipoyl)lysine <=> [Dihydrolipoyllysine-residue acetyltransferase] S-acetyldihydrolipoyllysine + Thiamin diphosphate (R03270, EC 1.2.4.1). Catalysed by pyruvate dehydrogenase E1 component subunit alpha: pdhA; pyruvate dehydrogenase E1 component subunit beta: HUE88_12775.
3. [Dihydrolipoyllysine-residue acetyltransferase] S-acetyldihydrolipoyllysine => Acetyl-CoA + Enzyme N6-(dihydrolipoyl)lysine. Acetyl-CoA + Enzyme N6-(dihydrolipoyl)lysine <=> CoA + [Dihydrolipoyllysine-residue acetyltransferase] S-acetyldihydrolipoyllysine (R02569, EC 2.3.1.12). Catalysed by pyruvate dehydrogenase E2 component (dihydrolipoyllysine-residue acetyltransferase): HUE88_12780.
  Alternative to steps 1-3: Pyruvate => Acetyl-CoA. Pyruvate + CoA + NAD+ <=> Acetyl-CoA + CO2 + NADH + H+ (R00209, EC 1.2.1.104). Catalysed by pyruvate dehydrogenase E1 component subunit alpha: pdhA; pyruvate dehydrogenase E1 component subunit beta: HUE88_12775; dihydrolipoyl dehydrogenase: lpdA (HUE88_12750); pyruvate dehydrogenase E2 component (dihydrolipoyllysine-residue acetyltransferase): HUE88_12780. Alternatively: 2 Reduced ferredoxin + Acetyl-CoA + CO2 + 2 H+ <=> 2 Oxidized ferredoxin + Pyruvate + CoA (R01196, EC 1.2.7.1, 1.2.7.11). Catalysed by pyruvate ferredoxin oxidoreductase alpha subunit: HUE88_12590; pyruvate ferredoxin oxidoreductase beta subunit: HUE88_12585; pyruvate ferredoxin oxidoreductase delta subunit: HUE88_12595; pyruvate ferredoxin oxidoreductase gamma subunit: HUE88_12600; 2-oxoglutarate/2-oxoacid ferredoxin oxidoreductase subunit alpha: HUE88_06310; 2-oxoglutarate/2-oxoacid ferredoxin oxidoreductase subunit beta: HUE88_06315. Alternatively: Pyruvate + CoA + Oxidized flavodoxin <=> Acetyl-CoA + CO2 + Reduced flavodoxin (R10866, EC 1.2.8.1). Catalysed by pyruvate synthase (flavodoxin) subunit A: HUE88_12590; pyruvate synthase (flavodoxin) subunit B: HUE88_12585; pyruvate synthase (flavodoxin) subunit C: HUE88_12600; pyruvate synthase (flavodoxin) subunit D: HUE88_12595.
4. Enzyme N6-(dihydrolipoyl)lysine => Enzyme N6-(lipoyl)lysine. Enzyme N6-(dihydrolipoyl)lysine + NAD+ <=> Enzyme N6-(lipoyl)lysine + NADH + H+ (R07618, EC 1.8.1.4). Catalysed by dihydrolipoyl dehydrogenase: lpdA.

## Isoleucine biosynthesis, pyruvate => 2-oxobutanoate (module M00535, partly present)
1. Pyruvate => (R)-2-Methylmalate. Reaction R07399. No gene is listed for this step.
2. (R)-2-Methylmalate => 2-Methylmaleate. (R)-2-Methylmalate <=> 2-Methylmaleate + H2O (R03896, EC 4.2.1.35). Catalysed by 3-isopropylmalate/(R)-2-methylmalate dehydratase large subunit: HUE88_13280; 3-isopropylmalate/(R)-2-methylmalate dehydratase small subunit: HUE88_06680.
3. 2-Methylmaleate => D-erythro-3-Methylmalate. 2-Methylmaleate + H2O <=> D-erythro-3-Methylmalate (R03898, EC 4.2.1.35). Catalysed by 3-isopropylmalate/(R)-2-methylmalate dehydratase large subunit: HUE88_13280; 3-isopropylmalate/(R)-2-methylmalate dehydratase small subunit: HUE88_06680.
4. D-erythro-3-Methylmalate => 2-Oxobutanoate. 2-Oxobutanoate + CO2 + NADH + H+ <=> D-erythro-3-Methylmalate + NAD+ (R00994, EC 1.1.1.85). Catalysed by 3-isopropylmalate dehydrogenase: leuB.

## Further reactions
  L-Aspartate => 4-Phospho-L-aspartate. ATP + L-Aspartate <=> ADP + 4-Phospho-L-aspartate (R00480, EC 2.7.2.4). Catalysed by aspartate kinase: HUE88_10140.
  4-Phospho-L-aspartate => L-Aspartate 4-semialdehyde. L-Aspartate 4-semialdehyde + Orthophosphate + NADP+ <=> 4-Phospho-L-aspartate + NADPH + H+ (R02291, EC 1.2.1.11). Catalysed by aspartate-semialdehyde dehydrogenase: HUE88_09325.
  Links 2-Oxoglutarate + L-Phenylalanine and L-Glutamate + Phenylpyruvate. L-Phenylalanine + 2-Oxoglutarate <=> Phenylpyruvate + L-Glutamate (R00694, EC 2.6.1.1). Catalysed by aspartate aminotransferase: HUE88_06175.
  Links 2-Oxoglutarate + L-Tyrosine and L-Glutamate + 3-(4-Hydroxyphenyl)pyruvate. L-Tyrosine + 2-Oxoglutarate <=> 3-(4-Hydroxyphenyl)pyruvate + L-Glutamate (R00734, EC 2.6.1.1). Catalysed by aspartate aminotransferase: HUE88_06175.
  2-Oxoglutarate => Succinyl-CoA. 2 Reduced ferredoxin + Succinyl-CoA + CO2 + 2 H+ <=> 2 Oxidized ferredoxin + 2-Oxoglutarate + CoA (R01197, EC 1.2.7.11, 1.2.7.3). Catalysed by 2-oxoglutarate/2-oxoacid ferredoxin oxidoreductase subunit alpha: HUE88_06310; 2-oxoglutarate/2-oxoacid ferredoxin oxidoreductase subunit beta: HUE88_06315; 2-oxoglutarate ferredoxin oxidoreductase subunit delta: HUE88_06305; 2-oxoglutarate ferredoxin oxidoreductase subunit gamma: HUE88_06320.
  2-Oxoglutarate => Succinyl-CoA. 2-Oxoglutarate + CoA + NAD+ <=> Succinyl-CoA + CO2 + NADH + H+ (R08549, EC 1.2.1.105). Catalysed by dihydrolipoyl dehydrogenase: lpdA.
  2-Oxoadipate => Glutaryl-CoA. 2-Oxoadipate + CoA + NAD+ <=> Glutaryl-CoA + CO2 + NADH + H+ (R01933, EC 1.2.1.-). Catalysed by dihydrolipoyl dehydrogenase: lpdA.
  3-Methyl-2-oxobutanoic acid => 2-Methylpropanoyl-CoA. 3-Methyl-2-oxobutanoic acid + CoA + NAD+ <=> 2-Methylpropanoyl-CoA + CO2 + NADH + H+ (R01210, EC 1.2.1.25). Catalysed by dihydrolipoyl dehydrogenase: lpdA.
  2-Oxobutanoate => Propanoyl-CoA. 2 Oxidized ferredoxin + 2-Oxobutanoate + CoA <=> 2 Reduced ferredoxin + Propanoyl-CoA + CO2 + 2 H+ (R01199, EC 1.2.7.1). Catalysed by pyruvate ferredoxin oxidoreductase alpha subunit: HUE88_12590; pyruvate ferredoxin oxidoreductase beta subunit: HUE88_12585; pyruvate ferredoxin oxidoreductase delta subunit: HUE88_12595; pyruvate ferredoxin oxidoreductase gamma subunit: HUE88_12600.
  2-Oxobutanoate <=> (S)-2-Aminobutanoate. (S)-2-Aminobutanoate + 2-Oxoglutarate <=> 2-Oxobutanoate + L-Glutamate (R10991, EC 2.6.1.42). Catalysed by branched-chain amino acid aminotransferase: HUE88_12175.
  (S)-3-Methyl-2-oxopentanoic acid => (S)-2-Methylbutanoyl-CoA. (S)-3-Methyl-2-oxopentanoic acid + CoA + NAD+ <=> (S)-2-Methylbutanoyl-CoA + CO2 + NADH + H+ (R03171, EC 1.2.1.25). Catalysed by dihydrolipoyl dehydrogenase: lpdA.
  Oxaloacetate <=> L-Aspartate. L-Aspartate + 2-Oxoglutarate <=> Oxaloacetate + L-Glutamate (R00355, EC 2.6.1.1). Catalysed by aspartate aminotransferase: HUE88_06175.
  alpha-Isopropylmalate => (2R,3S)-3-Isopropylmalate. (2R,3S)-3-Isopropylmalate <=> alpha-Isopropylmalate (R10170, EC 4.2.1.33). Catalysed by 3-isopropylmalate/(R)-2-methylmalate dehydratase large subunit: HUE88_13280; 3-isopropylmalate/(R)-2-methylmalate dehydratase small subunit: HUE88_06680.
  (2R,3S)-3-Isopropylmalate => 4-Methyl-2-oxopentanoate. (2R,3S)-3-Isopropylmalate + NAD+ <=> 4-Methyl-2-oxopentanoate + CO2 + NADH + H+ (R10052, EC 1.1.1.85). Catalysed by 3-isopropylmalate dehydrogenase: leuB.
  4-Methyl-2-oxopentanoate <=> L-Leucine. L-Leucine + 2-Oxoglutarate <=> 4-Methyl-2-oxopentanoate + L-Glutamate (R01090, EC 2.6.1.42). Catalysed by branched-chain amino acid aminotransferase: HUE88_12175.
  4-Methyl-2-oxopentanoate => 3-Methylbutanoyl-CoA. 4-Methyl-2-oxopentanoate + CoA + NAD+ <=> 3-Methylbutanoyl-CoA + CO2 + NADH + H+ (R01651, EC 1.2.1.25). Catalysed by dihydrolipoyl dehydrogenase: lpdA.
  2-(2'-Methylthio)ethylmalic acid <=> 3-(2'-Methylthio)ethylmalic acid (R08620, EC 4.2.1.170). Catalysed by 3-isopropylmalate/(R)-2-methylmalate dehydratase large subunit: HUE88_13280.
  Links 2-Oxo-5-methylthiopentanoic acid and Homomethionine. 2-Oxo-5-methylthiopentanoic acid + L-Amino acid <=> Homomethionine + 2-Oxo acid (R08622, EC 2.6.1.-). Catalysed by branched-chain amino acid aminotransferase: HUE88_12175.
  2-(3'-Methylthio)propylmalic acid <=> 3-(3'-Methylthio)propylmalic acid (R08624, EC 4.2.1.170). Catalysed by 3-isopropylmalate/(R)-2-methylmalate dehydratase large subunit: HUE88_13280.
  Links 2-Oxo-6-methylthiohexanoic acid and Dihomomethionine. 2-Oxo-6-methylthiohexanoic acid + L-Amino acid <=> Dihomomethionine + 2-Oxo acid (R08626, EC 2.6.1.-). Catalysed by branched-chain amino acid aminotransferase: HUE88_12175.
  2-(4'-Methylthio)butylmalic acid <=> 3-(4'-Methylthio)butylmalic acid (R08628, EC 4.2.1.170). Catalysed by 3-isopropylmalate/(R)-2-methylmalate dehydratase large subunit: HUE88_13280.
  2-(5'-Methylthio)pentylmalic acid <=> 3-(5'-Methylthio)pentylmalic acid (R08634, EC 4.2.1.170). Catalysed by 3-isopropylmalate/(R)-2-methylmalate dehydratase large subunit: HUE88_13280.
  2-(6'-Methylthio)hexylmalic acid <=> 3-(6'-Methylthio)hexylmalic acid (R08641, EC 4.2.1.170). Catalysed by 3-isopropylmalate/(R)-2-methylmalate dehydratase large subunit: HUE88_13280.
  2-(7'-Methylthio)heptylmalic acid <=> 3-(7'-Methylthio)heptylmalic acid (R08645, EC 4.2.1.170). Catalysed by 3-isopropylmalate/(R)-2-methylmalate dehydratase large subunit: HUE88_13280.

## Modules complete in this genome
  Valine/isoleucine biosynthesis, pyruvate => valine / 2-oxobutanoate => isoleucine (M00019)
  Ornithine biosynthesis, glutamate => ornithine (M00028)
  Citrate cycle, first carbon oxidation, oxaloacetate => 2-oxoglutarate (M00010)
  Citrate cycle, second carbon oxidation, 2-oxoglutarate => oxaloacetate (M00011)
  Leucine biosynthesis, 2-oxoisovalerate => 2-oxoisocaproate (M00432)
  Pyruvate oxidation, pyruvate => acetyl-CoA (M00307)
